# Cardiolipin Biosynthesis CL(10:0/14:0/14:0/18:2(9Z,11Z)) (SMP0177429, PW179121)

Organism: Homo sapiens
Category: Metabolic

## Description
Cardiolipin (CL) is an important component of the inner mitochondrial membrane where it constitutes about 20% of the total lipid composition. It is essential for the optimal function of numerous enzymes that are involved in mitochondrial energy metabolism (Wikipedia). Cardiolipin biosynthesis occurs mainly in the mitochondria, but there also exists an alternative synthesis route for CDP-diacylglycerol that takes place in the endoplasmic reticulum. This second route may supplement this pathway. All membrane-localized enzymes are coloured dark green in the image. First, dihydroxyacetone phosphate (or glycerone phosphate) from glycolysis is used by the cytosolic enzyme glycerol-3-phosphate dehydrogenase [NAD(+)] to synthesize sn-glycerol 3-phosphate. Second, the mitochondrial outer membrane enzyme glycerol-3-phosphate acyltransferase esterifies an acyl-group to the sn-1 position of sn-glycerol 3-phosphate to form 1-acyl-sn-glycerol 3-phosphate (lysophosphatidic acid or LPA). Third, the enzyme 1-acyl-sn-glycerol-3-phosphate acyltransferase converts LPA into phosphatidic acid (PA or 1,2-diacyl-sn-glycerol 3-phosphate) by esterifying an acyl-group to the sn-2 position of the glycerol backbone. PA is then transferred to the inner mitochondrial membrane to continue cardiolipin synthesis. Fourth, magnesium-dependent phosphatidate cytidylyltransferase catalyzes the conversion of PA into CDP-diacylglycerol. Fifth, CDP-diacylglycerol--glycerol-3-phosphate 3-phosphatidyltransferase synthesizes phosphatidylglycerophosphate (PGP). Sixth, phosphatidylglycerophosphatase and protein-tyrosine phosphatase dephosphorylates PGP to form phosphatidylglycerol (PG). Last, cardiolipin synthase catalyzes the synthesis of cardiolipin by transferring a phosphatidyl group from a second CDP-diacylglycerol to PG. It requires a divalent metal cation cofactor.

## Reactions among these elements
1. Dihydroxyacetone phosphate + NADH => Glycerol 3-phosphate + NAD; enzyme: Glycerol-3-phosphate dehydrogenase [NAD(+)], cytoplasmic (GPD1)
2. Decanoyl-CoA + Glycerol 3-phosphate => Coenzyme A + LysoPA(10:0/0:0); enzyme: Glycerol-3-phosphate acyltransferase (GPAM), glycerol-3-phosphate acyltransferase
3. LysoPA(10:0/0:0) + Tetradecanoyl-CoA  => Coenzyme A + PA(10:0/14:0); enzyme: 1-Acyl-sn-glycerol-3-phosphate acyltransferase epsilon

## Proteins
Glycerol-3-phosphate dehydrogenase [NAD(+)], cytoplasmic (GPD1, P21695); 1-Acyl-sn-glycerol-3-phosphate acyltransferase epsilon (AGPAT5, Q9NUQ2); Phosphatidate cytidylyltransferase 2 (CDS2, O95674); CDP-diacylglycerol--glycerol-3-phosphate 3-phosphatidyltransferase, mitochondrial (PGS1, Q32NB8); Phosphatidylglycerophosphatase and protein-tyrosine phosphatase 1 (PTPMT1, Q8WUK0); Cardiolipin synthase (CRLS1, Q9UJA2); Glycerol-3-phosphate acyltransferase

## Genes in the diagram
GPAM

## Metabolites
CDP-DG(10:0/14:0); Coenzyme A; Cytidine monophosphate; Cytidine triphosphate; Decanoyl-CoA; Dihydroxyacetone phosphate; Glycerol 3-phosphate; Hydrogen Ion; LysoPA(10:0/0:0); NAD; NADH; PA(10:0/14:0); PG(16:0/16:0); PGP(10:0/14:0); Phosphate; Pyrophosphate; Tetradecanoyl-CoA ; Water

## References
PMID 16678169, PMID 21173190, PMID 22409430, PMID 16460752, PMID 24549054, PMID 7772607, PMID 14702039, PMID 17974005